One subsystem of Lactobacillus sp. wkB10 (Tjmoutinho/Lactobacillus), a genome-scale metabolic model of Lactobacillus sp. wkB10: 7 reactions and 3 genes.
The model file names no subsystems; reactions are grouped by the subsystem or pathway that their identifiers have in BiGG, VMH, KEGG or MetaCyc, so a group may be only a fragment of its pathway.

- 2-Oxoglutarate + L-Tyrosine <-> L-Glutamate + p-hydroxyphenylpyruvate in the cytosol. L-Tyrosine:2-oxoglutarate aminotransferase (EC 2.6.1.1, 2.6.1.5, 2.6.1.57), encoded by 1545701_._3_._peg_._1091 or 1545701_._3_._peg_._491 or 1545701_._3_._peg_._521.
- S-Adenosyl-L-methionine + 2-Octaprenyl-6-hydroxyphenol -> S-Adenosyl-homocysteine + H+ + 2-Octaprenyl-6-methoxyphenol in the cytosol. S-adenosyl-L-methionine:3-(all-trans-octaprenyl)benzene-1,2-diol 2-O-methyltransferase (EC 2.1.1.222), no gene assigned.
- 4-Hydroxybenzoate + Farnesylfarnesylgeraniol -> PPi + H+ + 3-Octaprenyl-4-hydroxybenzoate in the cytosol. all-trans-octaprenyl-diphosphate:4-hydroxybenzoate 3-octaprenyltransferase (EC 2.5.1.-, 2.5.1.39), no gene assigned.
- H+ + 3-Octaprenyl-4-hydroxybenzoate -> CO2 + 2-Octaprenylphenol in the cytosol. 3-octaprenyl-4-hydroxybenzoate carboxy-lyase (EC 4.1.1.-), no gene assigned.
- S-Adenosyl-L-methionine + 2-Octaprenyl-6-methoxy-1,4-benzoquinone -> S-Adenosyl-homocysteine + H+ + 2-Octaprenyl-3-methyl-6-methoxy-1,4-benzoquinone in the cytosol. rxn03397_c (EC 2.1.1.201), no gene assigned.
- NADPH + O2 + H+ + 2-Octaprenyl-3-methyl-6-methoxy-1,4-benzoquinone -> H2O + NADP + 2-Octaprenyl-3-methyl-5-hydroxy-6-methoxy-1,4-benzoquinone in the cytosol. 2-Octaprenyl-3-methyl-6-methoxy-1,4-benzoquinone ,NADPH2:oxygen oxidoreductase (EC 1.14.13.-), no gene assigned.
- S-Adenosyl-L-methionine + 2-Octaprenyl-3-methyl-5-hydroxy-6-methoxy-1,4-benzoquinone -> S-Adenosyl-homocysteine + H+ + Ubiquinone-8 in the cytosol. 3-demethylubiquinone-9 3-o-methyltransferase (EC 2.1.1.64), no gene assigned.

Genes: 1545701_._3_._peg_._1091, 1545701_._3_._peg_._491, 1545701_._3_._peg_._521

Subsystem: Ubiquinone and other terpenoid-quinone biosynthesis